# phospholipid biosynthesis (CL(18:1(9Z)/16:0/14:0/14:0))

Organism: Pseudomonas aeruginosa PAO1
Source: PAMDB

## Proteins
Glycerol-3-phosphate acyltransferase (plsB, PA3673); Phosphatidylserine decarboxylase proenzyme (psd, PA4957)

## Metabolites
Coenzyme A; Phosphate; Dihydroxyacetone phosphate; L-Serine; Carbon dioxide; Water; NADP; NADPH; Pyrophosphate; Hydrogen Ion; PE(14:0/14:0); Cytidine triphosphate; Cytidine monophosphate; PG(18:1(9Z)/16:0); PS(14:0/14:0); Glycerol 3-phosphate; Stearoyl-CoA; Ethanolamine